AGORA2 Escherichia coli EC4402: Tyrosine metabolism
Organism: Escherichia coli EC4402
9 reactions and 15 genes.

reaction | equation | compartment | EC | gene rule | PMID
3, 4-Dihydroxyphenylethyleneglycol:NAD+ Oxidoreductase | 3,4-Dihydroxymandelaldehyde + H+ + NADH <=> 3,4-Dihydroxyphenylethyleneglycol + NAD+ | cytosol | 1.1.1.1 | ECEC4402_RS09485 or ECEC4402_RS02665 or ECEC4402_RS24175 or ECEC4402_RS11110 or ECEC4402_RS28150 | -
Gentisate:oxygen 1,2-oxidoreductase (decyclizing) | 2,5-dihydroxybenzoate + O2 <=> H+ + Maleylpyruvate | cytosol | - | ECEC4402_RS16110 or WP_000131688.1 | -
3-Maleylpyruvate cis-trans-isomerase | Maleylpyruvate <=> 3-Fumarylpyruvate | cytosol | - | WP_000861334.1 | -
Arogenate dehydrogenase (NAD+) | L-Arogenate + NAD+ <=> CO2 + NADH + L-tyrosine | cytosol | 1.3.1.43 | 1005530.3.3322_10_23.peg | -
2-iminoacetate synthase | S-Adenosyl-L-methionine + NADPH + L-tyrosine <=> 5-Deoxyadenosine + H+ + Iminoglycine + L-methionine + NADP+ + p-Cresol | cytosol | - | 1005530.3.4773.peg | -
Tyrosine Transaminase | 2-Oxoglutarate + L-tyrosine <=> 3-(4-hydroxyphenyl)pyruvate + L-glutamate | cytosol | 2.6.1.1, 2.6.1.5, 2.6.1.57, 2.6.1.9 | 1005530.3.1115_16_21.peg or 1005530.3.1115_16_21.peg or 1005530.3.2600_20.peg or 1005530.3.4857_16.peg | -
4-Hydroxyphenylpyruvate:oxygen oxidoreductase (decarboxylating) | 2 3-(4-hydroxyphenyl)pyruvate + O2 => 2 4-hydroxyphenylacetate + 2 CO2 | cytosol | - | WP_000815358.1 | -
prephenate dehydrogenase | NAD+ + Prephenate => 3-(4-hydroxyphenyl)pyruvate + CO2 + NADH | cytosol | 1.3.1.12 | 1005530.3.3322_10_23.peg | -
PrephenateNADP+ oxidoreductase(decarboxylating) | NADP+ + Prephenate => 3-(4-hydroxyphenyl)pyruvate + CO2 + NADPH | cytosol | 1.3.1.13 | ECEC4402_RS18850 | -